Pathway: Fatty acid metabolism - Bombus impatiens (common eastern bumble bee)
KEGG pathway bim01212
Organism: Bombus impatiens (common eastern bumble bee) (Eukaryotes > Animals > Insects > Hymenoptera)
Projected from a reference pathway through KEGG orthologs, so not all of it need apply to this organism.
Class: Pathway map

Fatty acid biosynthesis, elongation (module M00083, complete in this genome)
Step 1: Acetyl-[acyl-carrier protein] + Malonyl-[acyl-carrier protein] => Acetoacetyl-[acp]. Acetyl-[acyl-carrier protein] + Malonyl-[acyl-carrier protein] <=> Acetoacetyl-[acp] + CO2 + Acyl-carrier protein (R04355, EC 2.3.1.179, 2.3.1.85). Catalysed by fatty acid synthase, animal type: FASN1 (100742442), 100742781; 3-oxoacyl-[acyl-carrier-protein] synthase II: 100742392.
Step 2: Acetoacetyl-[acp] => (3R)-3-Hydroxybutanoyl-[acyl-carrier protein]. (3R)-3-Hydroxybutanoyl-[acyl-carrier protein] + NADP+ <=> Acetoacetyl-[acp] + NADPH + H+ (R04533, EC 2.3.1.85). Catalysed by fatty acid synthase, animal type: FASN1, 100742781.
Step 3: (3R)-3-Hydroxybutanoyl-[acyl-carrier protein] => But-2-enoyl-[acyl-carrier protein]. (3R)-3-Hydroxybutanoyl-[acyl-carrier protein] <=> But-2-enoyl-[acyl-carrier protein] + H2O (R04428, EC 2.3.1.85). Catalysed by fatty acid synthase, animal type: FASN1, 100742781.
Step 4: But-2-enoyl-[acyl-carrier protein] => Butyryl-[acp]. Butyryl-[acp] + NADP+ <=> But-2-enoyl-[acyl-carrier protein] + NADPH + H+ (R04430, EC 2.3.1.85, 1.3.1.-). Catalysed by fatty acid synthase, animal type: FASN1, 100742781; mitochondrial enoyl-[acyl-carrier protein] reductase / trans-2-enoyl-CoA reductase: 100747632.
Step 5: Butyryl-[acp] + Malonyl-[acyl-carrier protein] => 3-Oxohexanoyl-[acp]. Butyryl-[acp] + Malonyl-[acyl-carrier protein] <=> 3-Oxohexanoyl-[acp] + CO2 + Acyl-carrier protein (R04952, EC 2.3.1.179, 2.3.1.85). Catalysed by fatty acid synthase, animal type: FASN1, 100742781; 3-oxoacyl-[acyl-carrier-protein] synthase II: 100742392.
Step 6: 3-Oxohexanoyl-[acp] => (3R)-3-Hydroxyhexanoyl-[acyl-carrier protein]. (3R)-3-Hydroxyhexanoyl-[acyl-carrier protein] + NADP+ <=> 3-Oxohexanoyl-[acp] + NADPH + H+ (R04953, EC 2.3.1.85). Catalysed by fatty acid synthase, animal type: FASN1, 100742781.
Step 7: (3R)-3-Hydroxyhexanoyl-[acyl-carrier protein] => trans-Hex-2-enoyl-[acp]. (3R)-3-Hydroxyhexanoyl-[acyl-carrier protein] <=> trans-Hex-2-enoyl-[acp] + H2O (R04954, EC 2.3.1.85). Catalysed by fatty acid synthase, animal type: FASN1, 100742781.
Step 8: trans-Hex-2-enoyl-[acp] => Hexanoyl-[acp]. Hexanoyl-[acp] + NADP+ <=> trans-Hex-2-enoyl-[acp] + NADPH + H+ (R04956, EC 2.3.1.85, 1.3.1.-). Catalysed by fatty acid synthase, animal type: FASN1, 100742781; mitochondrial enoyl-[acyl-carrier protein] reductase / trans-2-enoyl-CoA reductase: 100747632.
Step 9: Hexanoyl-[acp] + Malonyl-[acyl-carrier protein] => 3-Oxooctanoyl-[acp]. Hexanoyl-[acp] + Malonyl-[acyl-carrier protein] <=> 3-Oxooctanoyl-[acp] + CO2 + Acyl-carrier protein (R04957, EC 2.3.1.179, 2.3.1.85). Catalysed by fatty acid synthase, animal type: FASN1, 100742781; 3-oxoacyl-[acyl-carrier-protein] synthase II: 100742392.
Step 10: 3-Oxooctanoyl-[acp] => (3R)-3-Hydroxyoctanoyl-[acyl-carrier protein]. (3R)-3-Hydroxyoctanoyl-[acyl-carrier protein] + NADP+ <=> 3-Oxooctanoyl-[acp] + NADPH + H+ (R04536, EC 2.3.1.85). Catalysed by fatty acid synthase, animal type: FASN1, 100742781.
Step 11: (3R)-3-Hydroxyoctanoyl-[acyl-carrier protein] => trans-Oct-2-enoyl-[acp]. (3R)-3-Hydroxyoctanoyl-[acyl-carrier protein] <=> trans-Oct-2-enoyl-[acp] + H2O (R04537, EC 2.3.1.85). Catalysed by fatty acid synthase, animal type: FASN1, 100742781.
Step 12: trans-Oct-2-enoyl-[acp] => Octanoyl-[acp]. Octanoyl-[acp] + NADP+ <=> trans-Oct-2-enoyl-[acp] + NADPH + H+ (R04959, EC 2.3.1.85, 1.3.1.-). Catalysed by fatty acid synthase, animal type: FASN1, 100742781; mitochondrial enoyl-[acyl-carrier protein] reductase / trans-2-enoyl-CoA reductase: 100747632.
Step 13: Octanoyl-[acp] + Malonyl-[acyl-carrier protein] => 3-Oxodecanoyl-[acp]. Octanoyl-[acp] + Malonyl-[acyl-carrier protein] <=> 3-Oxodecanoyl-[acp] + CO2 + Acyl-carrier protein (R04960, EC 2.3.1.179, 2.3.1.85). Catalysed by fatty acid synthase, animal type: FASN1, 100742781; 3-oxoacyl-[acyl-carrier-protein] synthase II: 100742392.
Step 14: 3-Oxodecanoyl-[acp] => (3R)-3-Hydroxydecanoyl-[acyl-carrier protein]. (3R)-3-Hydroxydecanoyl-[acyl-carrier protein] + NADP+ <=> 3-Oxodecanoyl-[acp] + NADPH (R04534, EC 2.3.1.85). Catalysed by fatty acid synthase, animal type: FASN1, 100742781.
Step 15: (3R)-3-Hydroxydecanoyl-[acyl-carrier protein] => trans-Dec-2-enoyl-[acp]. (3R)-3-Hydroxydecanoyl-[acyl-carrier protein] <=> trans-Dec-2-enoyl-[acp] + H2O (R04535, EC 2.3.1.85). Catalysed by fatty acid synthase, animal type: FASN1, 100742781.
Step 16: trans-Dec-2-enoyl-[acp] => Decanoyl-[acp]. Decanoyl-[acp] + NADP+ <=> trans-Dec-2-enoyl-[acp] + NADPH + H+ (R04962, EC 2.3.1.85, 1.3.1.-). Catalysed by fatty acid synthase, animal type: FASN1, 100742781; mitochondrial enoyl-[acyl-carrier protein] reductase / trans-2-enoyl-CoA reductase: 100747632.
Step 17: Decanoyl-[acp] + Malonyl-[acyl-carrier protein] => 3-Oxododecanoyl-[acp]. Decanoyl-[acp] + Malonyl-[acyl-carrier protein] <=> 3-Oxododecanoyl-[acp] + CO2 + Acyl-carrier protein (R04963, EC 2.3.1.179, 2.3.1.85). Catalysed by fatty acid synthase, animal type: FASN1, 100742781; 3-oxoacyl-[acyl-carrier-protein] synthase II: 100742392.
Step 18: 3-Oxododecanoyl-[acp] => (3R)-3-Hydroxydodecanoyl-[acyl-carrier protein]. (3R)-3-Hydroxydodecanoyl-[acyl-carrier protein] + NADP+ <=> 3-Oxododecanoyl-[acp] + NADPH + H+ (R04964, EC 2.3.1.85). Catalysed by fatty acid synthase, animal type: FASN1, 100742781.
Step 19: (3R)-3-Hydroxydodecanoyl-[acyl-carrier protein] => trans-Dodec-2-enoyl-[acp]. (3R)-3-Hydroxydodecanoyl-[acyl-carrier protein] <=> trans-Dodec-2-enoyl-[acp] + H2O (R04965, EC 2.3.1.85). Catalysed by fatty acid synthase, animal type: FASN1, 100742781.
Step 20: trans-Dodec-2-enoyl-[acp] => Dodecanoyl-[acyl-carrier protein]. Dodecanoyl-[acyl-carrier protein] + NADP+ <=> trans-Dodec-2-enoyl-[acp] + NADPH + H+ (R04725, EC 2.3.1.85, 1.3.1.-). Catalysed by fatty acid synthase, animal type: FASN1, 100742781; mitochondrial enoyl-[acyl-carrier protein] reductase / trans-2-enoyl-CoA reductase: 100747632.
Step 21: Dodecanoyl-[acyl-carrier protein] + Malonyl-[acyl-carrier protein] => 3-Oxotetradecanoyl-[acp]. Dodecanoyl-[acyl-carrier protein] + Malonyl-[acyl-carrier protein] <=> 3-Oxotetradecanoyl-[acp] + CO2 + Acyl-carrier protein (R04726, EC 2.3.1.179, 2.3.1.85). Catalysed by fatty acid synthase, animal type: FASN1, 100742781; 3-oxoacyl-[acyl-carrier-protein] synthase II: 100742392.
Step 22: 3-Oxotetradecanoyl-[acp] => (3R)-3-Hydroxytetradecanoyl-[acyl-carrier protein]. (3R)-3-Hydroxytetradecanoyl-[acyl-carrier protein] + NADP+ <=> 3-Oxotetradecanoyl-[acp] + NADPH + H+ (R04566, EC 2.3.1.85). Catalysed by fatty acid synthase, animal type: FASN1, 100742781.
Step 23: (3R)-3-Hydroxytetradecanoyl-[acyl-carrier protein] => trans-Tetradec-2-enoyl-[acp]. (3R)-3-Hydroxytetradecanoyl-[acyl-carrier protein] <=> trans-Tetradec-2-enoyl-[acp] + H2O (R04568, EC 2.3.1.85). Catalysed by fatty acid synthase, animal type: FASN1, 100742781.
Step 24: trans-Tetradec-2-enoyl-[acp] => Tetradecanoyl-[acp]. Tetradecanoyl-[acp] + NADP+ <=> trans-Tetradec-2-enoyl-[acp] + NADPH + H+ (R04967, EC 2.3.1.85, 1.3.1.-). Catalysed by fatty acid synthase, animal type: FASN1, 100742781; mitochondrial enoyl-[acyl-carrier protein] reductase / trans-2-enoyl-CoA reductase: 100747632.
Step 25: Tetradecanoyl-[acp] + Malonyl-[acyl-carrier protein] => 3-Oxohexadecanoyl-[acp]. Tetradecanoyl-[acp] + Malonyl-[acyl-carrier protein] <=> 3-Oxohexadecanoyl-[acp] + CO2 + Acyl-carrier protein (R04968, EC 2.3.1.179, 2.3.1.85). Catalysed by fatty acid synthase, animal type: FASN1, 100742781; 3-oxoacyl-[acyl-carrier-protein] synthase II: 100742392.
Step 26: 3-Oxohexadecanoyl-[acp] => (3R)-3-Hydroxypalmitoyl-[acyl-carrier protein]. (3R)-3-Hydroxypalmitoyl-[acyl-carrier protein] + NADP+ <=> 3-Oxohexadecanoyl-[acp] + NADPH + H+ (R04543, EC 2.3.1.85). Catalysed by fatty acid synthase, animal type: FASN1, 100742781.
Step 27: (3R)-3-Hydroxypalmitoyl-[acyl-carrier protein] => trans-Hexadec-2-enoyl-[acp]. (3R)-3-Hydroxypalmitoyl-[acyl-carrier protein] <=> trans-Hexadec-2-enoyl-[acp] + H2O (R04544, EC 2.3.1.85). Catalysed by fatty acid synthase, animal type: FASN1, 100742781.
Step 28: trans-Hexadec-2-enoyl-[acp] => Hexadecanoyl-[acp]. Hexadecanoyl-[acp] + NADP+ <=> trans-Hexadec-2-enoyl-[acp] + NADPH + H+ (R04970, EC 2.3.1.85, 1.3.1.-). Catalysed by fatty acid synthase, animal type: FASN1, 100742781; mitochondrial enoyl-[acyl-carrier protein] reductase / trans-2-enoyl-CoA reductase: 100747632.

beta-Oxidation (module M00087, complete in this genome)
Step 1: Palmitoyl-CoA => trans-Hexadec-2-enoyl-CoA. Palmitoyl-CoA + FAD <=> trans-Hexadec-2-enoyl-CoA + FADH2 (R01279, EC 1.3.3.6, 1.3.8.7, 1.3.8.9). Catalysed by acyl-CoA oxidase: 100741041, 100742496, 100747467; acyl-CoA dehydrogenase: Mcad (100740892); very long chain acyl-CoA dehydrogenase: Acadvl (100747671).
Step 2: trans-Hexadec-2-enoyl-CoA <=> (S)-3-Hydroxyhexadecanoyl-CoA. (S)-3-Hydroxyhexadecanoyl-CoA <=> trans-Hexadec-2-enoyl-CoA + H2O (R04738, EC 4.2.1.17). Catalysed by enoyl-CoA hydratase: Echs1 (100746130); enoyl-CoA hydratase / long-chain 3-hydroxyacyl-CoA dehydrogenase: Mtpalpha (100741897).
Step 3: (S)-3-Hydroxyhexadecanoyl-CoA <=> 3-Oxopalmitoyl-CoA. (S)-3-Hydroxyhexadecanoyl-CoA + NAD+ <=> 3-Oxopalmitoyl-CoA + NADH + H+ (R04737, EC 1.1.1.211). Catalysed by enoyl-CoA hydratase / long-chain 3-hydroxyacyl-CoA dehydrogenase: Mtpalpha.
Step 4: 3-Oxopalmitoyl-CoA <=> Tetradecanoyl-CoA + Acetyl-CoA. Tetradecanoyl-CoA + Acetyl-CoA <=> CoA + 3-Oxopalmitoyl-CoA (R03991, EC 2.3.1.16). Catalysed by acetyl-CoA acyltransferase 2: yip2 (100744651); acetyl-CoA acyltransferase: Mtpbeta (100743497).
Step 5: Tetradecanoyl-CoA => trans-Tetradec-2-enoyl-CoA. Tetradecanoyl-CoA + FAD <=> trans-Tetradec-2-enoyl-CoA + FADH2 (R03990, EC 1.3.3.6, 1.3.8.7, 1.3.8.9). Catalysed by acyl-CoA oxidase: 100741041, 100742496, 100747467; acyl-CoA dehydrogenase: Mcad; very long chain acyl-CoA dehydrogenase: Acadvl.
Step 6: trans-Tetradec-2-enoyl-CoA <=> (S)-3-Hydroxytetradecanoyl-CoA. (S)-3-Hydroxytetradecanoyl-CoA <=> trans-Tetradec-2-enoyl-CoA + H2O (R04740, EC 4.2.1.17). Catalysed by enoyl-CoA hydratase: Echs1; enoyl-CoA hydratase / long-chain 3-hydroxyacyl-CoA dehydrogenase: Mtpalpha.
Step 7: (S)-3-Hydroxytetradecanoyl-CoA <=> 3-Oxotetradecanoyl-CoA. (S)-3-Hydroxytetradecanoyl-CoA + NAD+ <=> 3-Oxotetradecanoyl-CoA + NADH (R04739, EC 1.1.1.211). Catalysed by enoyl-CoA hydratase / long-chain 3-hydroxyacyl-CoA dehydrogenase: Mtpalpha.
Step 8: 3-Oxotetradecanoyl-CoA <=> Lauroyl-CoA + Acetyl-CoA. Lauroyl-CoA + Acetyl-CoA <=> CoA + 3-Oxotetradecanoyl-CoA (R03858, EC 2.3.1.16). Catalysed by acetyl-CoA acyltransferase 2: yip2; acetyl-CoA acyltransferase: Mtpbeta.
Step 9: Lauroyl-CoA => 2-trans-Dodecenoyl-CoA. Lauroyl-CoA + FAD <=> 2-trans-Dodecenoyl-CoA + FADH2 (R03857, EC 1.3.3.6, 1.3.8.7). Catalysed by acyl-CoA oxidase: 100741041, 100742496, 100747467; acyl-CoA dehydrogenase: Mcad.
Step 10: 2-trans-Dodecenoyl-CoA <=> (S)-3-Hydroxydodecanoyl-CoA. (S)-3-Hydroxydodecanoyl-CoA <=> 2-trans-Dodecenoyl-CoA + H2O (R04170, EC 4.2.1.17). Catalysed by enoyl-CoA hydratase: Echs1; enoyl-CoA hydratase / long-chain 3-hydroxyacyl-CoA dehydrogenase: Mtpalpha.
Step 11: (S)-3-Hydroxydodecanoyl-CoA <=> 3-Oxododecanoyl-CoA. (S)-3-Hydroxydodecanoyl-CoA + NAD+ <=> 3-Oxododecanoyl-CoA + NADH + H+ (R04741, EC 1.1.1.211). Catalysed by enoyl-CoA hydratase / long-chain 3-hydroxyacyl-CoA dehydrogenase: Mtpalpha.
Step 12: 3-Oxododecanoyl-CoA <=> Decanoyl-CoA + Acetyl-CoA. Decanoyl-CoA + Acetyl-CoA <=> CoA + 3-Oxododecanoyl-CoA (R04742, EC 2.3.1.16). Catalysed by acetyl-CoA acyltransferase 2: yip2; acetyl-CoA acyltransferase: Mtpbeta.
Step 13: Decanoyl-CoA => trans-Dec-2-enoyl-CoA. Decanoyl-CoA + FAD <=> trans-Dec-2-enoyl-CoA + FADH2 (R04754, EC 1.3.3.6, 1.3.8.7). Catalysed by acyl-CoA oxidase: 100741041, 100742496, 100747467; acyl-CoA dehydrogenase: Mcad.
Step 14: trans-Dec-2-enoyl-CoA <=> (S)-Hydroxydecanoyl-CoA. (S)-Hydroxydecanoyl-CoA <=> trans-Dec-2-enoyl-CoA + H2O (R04744, EC 4.2.1.17). Catalysed by enoyl-CoA hydratase: Echs1; enoyl-CoA hydratase / long-chain 3-hydroxyacyl-CoA dehydrogenase: Mtpalpha.
Step 15: (S)-Hydroxydecanoyl-CoA <=> 3-Oxodecanoyl-CoA. (S)-Hydroxydecanoyl-CoA + NAD+ <=> 3-Oxodecanoyl-CoA + NADH + H+ (R04743, EC 1.1.1.211). Catalysed by enoyl-CoA hydratase / long-chain 3-hydroxyacyl-CoA dehydrogenase: Mtpalpha.
Step 16: 3-Oxodecanoyl-CoA <=> Octanoyl-CoA + Acetyl-CoA. Octanoyl-CoA + Acetyl-CoA <=> CoA + 3-Oxodecanoyl-CoA (R03778, EC 2.3.1.16). Catalysed by acetyl-CoA acyltransferase 2: yip2; acetyl-CoA acyltransferase: Mtpbeta.
Step 17: Octanoyl-CoA => trans-Oct-2-enoyl-CoA. Octanoyl-CoA + FAD <=> trans-Oct-2-enoyl-CoA + FADH2 (R03777, EC 1.3.3.6, 1.3.8.7). Catalysed by acyl-CoA oxidase: 100741041, 100742496, 100747467; acyl-CoA dehydrogenase: Mcad.
Step 18: trans-Oct-2-enoyl-CoA <=> (S)-3-Hydroxyoctanoyl-CoA. (S)-3-Hydroxyoctanoyl-CoA <=> trans-Oct-2-enoyl-CoA + H2O (R04746, EC 4.2.1.17). Catalysed by enoyl-CoA hydratase: Echs1; enoyl-CoA hydratase / long-chain 3-hydroxyacyl-CoA dehydrogenase: Mtpalpha.
Step 19: (S)-3-Hydroxyoctanoyl-CoA <=> 3-Oxooctanoyl-CoA. (S)-3-Hydroxyoctanoyl-CoA + NAD+ <=> 3-Oxooctanoyl-CoA + NADH + H+ (R04745, EC 1.1.1.211). Catalysed by enoyl-CoA hydratase / long-chain 3-hydroxyacyl-CoA dehydrogenase: Mtpalpha.
Step 20: 3-Oxooctanoyl-CoA <=> Hexanoyl-CoA + Acetyl-CoA. Hexanoyl-CoA + Acetyl-CoA <=> CoA + 3-Oxooctanoyl-CoA (R04747, EC 2.3.1.16). Catalysed by acetyl-CoA acyltransferase 2: yip2; acetyl-CoA acyltransferase: Mtpbeta.
Step 21: Hexanoyl-CoA => trans-Hex-2-enoyl-CoA. Hexanoyl-CoA + FAD <=> trans-Hex-2-enoyl-CoA + FADH2 (R04751, EC 1.3.3.6, 1.3.8.1, 1.3.8.5, 1.3.8.7). Catalysed by acyl-CoA oxidase: 100741041, 100742496, 100747467; butyryl-CoA dehydrogenase: Arc42 (100741796); acyl-CoA dehydrogenase: Mcad; short-chain 2-methylacyl-CoA dehydrogenase: 100749552.
Step 22: trans-Hex-2-enoyl-CoA <=> (S)-Hydroxyhexanoyl-CoA. (S)-Hydroxyhexanoyl-CoA <=> trans-Hex-2-enoyl-CoA + H2O (R04749, EC 4.2.1.17). Catalysed by enoyl-CoA hydratase: Echs1; enoyl-CoA hydratase / long-chain 3-hydroxyacyl-CoA dehydrogenase: Mtpalpha.
Step 23: (S)-Hydroxyhexanoyl-CoA <=> 3-Oxohexanoyl-CoA. (S)-Hydroxyhexanoyl-CoA + NAD+ <=> 3-Oxohexanoyl-CoA + NADH + H+ (R04748, EC 1.1.1.211). Catalysed by enoyl-CoA hydratase / long-chain 3-hydroxyacyl-CoA dehydrogenase: Mtpalpha.
Step 24: 3-Oxohexanoyl-CoA <=> Butanoyl-CoA + Acetyl-CoA. Acetyl-CoA + Butanoyl-CoA <=> CoA + 3-Oxohexanoyl-CoA (R01177, EC 2.3.1.16, 2.3.1.9). Catalysed by acetyl-CoA C-acetyltransferase: Acat1 (100741150), Acat2 (100747910); acetyl-CoA acyltransferase 2: yip2; acetyl-CoA acyltransferase: Mtpbeta.
Step 25: Butanoyl-CoA <=> Crotonoyl-CoA. Butanoyl-CoA + FAD <=> FADH2 + Crotonoyl-CoA (R01175, EC 1.3.3.6, 1.3.8.1, 1.3.8.7). Catalysed by acyl-CoA oxidase: 100741041, 100742496, 100747467; butyryl-CoA dehydrogenase: Arc42; acyl-CoA dehydrogenase: Mcad; short-chain 2-methylacyl-CoA dehydrogenase: 100749552.
Step 26: Crotonoyl-CoA <=> (S)-3-Hydroxybutanoyl-CoA. (S)-3-Hydroxybutanoyl-CoA <=> Crotonoyl-CoA + H2O (R03026, EC 4.2.1.17). Catalysed by enoyl-CoA hydratase: Echs1; enoyl-CoA hydratase / long-chain 3-hydroxyacyl-CoA dehydrogenase: Mtpalpha.
Step 27: (S)-3-Hydroxybutanoyl-CoA <=> Acetoacetyl-CoA. Reaction R01975. No gene is listed for this step.
Step 28: Acetoacetyl-CoA <=> Acetyl-CoA. 2 Acetyl-CoA <=> CoA + Acetoacetyl-CoA (R00238, EC 2.3.1.16, 2.3.1.9). Catalysed by acetyl-CoA C-acetyltransferase: Acat1, Acat2; acetyl-CoA acyltransferase 2: yip2; acetyl-CoA acyltransferase: Mtpbeta.

Fatty acid elongation in mitochondria (module M00085, complete in this genome)
Step 1: Acyl-CoA + Acetyl-CoA => 3-Oxoacyl-CoA. Acyl-CoA + Acetyl-CoA <=> CoA + 3-Oxoacyl-CoA (R00391, EC 2.3.1.16). Catalysed by acetyl-CoA acyltransferase 2: yip2; acetyl-CoA acyltransferase: Mtpbeta.
Step 2: 3-Oxoacyl-CoA => (3S)-3-Hydroxyacyl-CoA. (3S)-3-Hydroxyacyl-CoA + NAD+ <=> 3-Oxoacyl-CoA + NADH + H+ (R01778, EC 1.1.1.211). Catalysed by enoyl-CoA hydratase / long-chain 3-hydroxyacyl-CoA dehydrogenase: Mtpalpha.
Step 3: (3S)-3-Hydroxyacyl-CoA => trans-2,3-Dehydroacyl-CoA. (3S)-3-Hydroxyacyl-CoA <=> trans-2,3-Dehydroacyl-CoA + H2O (R02685, EC 4.2.1.17). Catalysed by enoyl-CoA hydratase: Echs1; enoyl-CoA hydratase / long-chain 3-hydroxyacyl-CoA dehydrogenase: Mtpalpha.
Step 4: trans-2,3-Dehydroacyl-CoA => Acyl-CoA. Acyl-CoA + NADP+ <=> trans-2,3-Dehydroacyl-CoA + NADPH + H+ (R07162, EC 1.3.1.38). Catalysed by mitochondrial enoyl-[acyl-carrier protein] reductase / trans-2-enoyl-CoA reductase: 100747632.
Step 5: From the substrate of step 1: Butanoyl-CoA + Acetyl-CoA <=> 3-Oxohexanoyl-CoA. Reaction R01177 (Acat1, Acat2, yip2, Mtpbeta), as in step 24 of module M00087.
Step 6: 3-Oxohexanoyl-CoA <=> (S)-Hydroxyhexanoyl-CoA. Reaction R04748 (Mtpalpha), as in step 23 of module M00087.
Step 7: (S)-Hydroxyhexanoyl-CoA <=> trans-Hex-2-enoyl-CoA. Reaction R04749 (Echs1, Mtpalpha), as in step 22 of module M00087.
Step 8: trans-Hex-2-enoyl-CoA => Hexanoyl-CoA. trans-Hex-2-enoyl-CoA + NADPH + H+ <=> Hexanoyl-CoA + NADP+ (R06985, EC 1.3.1.38). Catalysed by mitochondrial enoyl-[acyl-carrier protein] reductase / trans-2-enoyl-CoA reductase: 100747632.
Step 9: Hexanoyl-CoA + Acetyl-CoA <=> 3-Oxooctanoyl-CoA. Reaction R04747 (yip2, Mtpbeta), as in step 20 of module M00087.
Step 10: 3-Oxooctanoyl-CoA <=> (S)-3-Hydroxyoctanoyl-CoA. Reaction R04745 (Mtpalpha), as in step 19 of module M00087.
Step 11: (S)-3-Hydroxyoctanoyl-CoA <=> trans-Oct-2-enoyl-CoA. Reaction R04746 (Echs1, Mtpalpha), as in step 18 of module M00087.
Step 12: trans-Oct-2-enoyl-CoA => Octanoyl-CoA. Octanoyl-CoA + NADP+ <=> trans-Oct-2-enoyl-CoA + NADPH + H+ (R03776, EC 1.3.1.38). Catalysed by mitochondrial enoyl-[acyl-carrier protein] reductase / trans-2-enoyl-CoA reductase: 100747632.
Step 13: Octanoyl-CoA + Acetyl-CoA <=> 3-Oxodecanoyl-CoA. Reaction R03778 (yip2, Mtpbeta), as in step 16 of module M00087.
Step 14: 3-Oxodecanoyl-CoA <=> (S)-Hydroxydecanoyl-CoA. Reaction R04743 (Mtpalpha), as in step 15 of module M00087.
Step 15: (S)-Hydroxydecanoyl-CoA <=> trans-Dec-2-enoyl-CoA. Reaction R04744 (Echs1, Mtpalpha), as in step 14 of module M00087.
Step 16: trans-Dec-2-enoyl-CoA => Decanoyl-CoA. Decanoyl-CoA + NADP+ <=> trans-Dec-2-enoyl-CoA + NADPH + H+ (R04753, EC 1.3.1.38). Catalysed by mitochondrial enoyl-[acyl-carrier protein] reductase / trans-2-enoyl-CoA reductase: 100747632.
Step 17: Decanoyl-CoA + Acetyl-CoA <=> 3-Oxododecanoyl-CoA. Reaction R04742 (yip2, Mtpbeta), as in step 12 of module M00087.
Step 18: 3-Oxododecanoyl-CoA <=> (S)-3-Hydroxydodecanoyl-CoA. Reaction R04741 (Mtpalpha), as in step 11 of module M00087.
Step 19: (S)-3-Hydroxydodecanoyl-CoA <=> 2-trans-Dodecenoyl-CoA. Reaction R04170 (Echs1, Mtpalpha), as in step 10 of module M00087.
Step 20: 2-trans-Dodecenoyl-CoA => Lauroyl-CoA. Lauroyl-CoA + NADP+ <=> 2-trans-Dodecenoyl-CoA + NADPH + H+ (R03856, EC 1.3.1.38). Catalysed by mitochondrial enoyl-[acyl-carrier protein] reductase / trans-2-enoyl-CoA reductase: 100747632.
Step 21: Lauroyl-CoA + Acetyl-CoA <=> 3-Oxotetradecanoyl-CoA. Reaction R03858 (yip2, Mtpbeta), as in step 8 of module M00087.
Step 22: 3-Oxotetradecanoyl-CoA <=> (S)-3-Hydroxytetradecanoyl-CoA. Reaction R04739 (Mtpalpha), as in step 7 of module M00087.
Step 23: (S)-3-Hydroxytetradecanoyl-CoA <=> trans-Tetradec-2-enoyl-CoA. Reaction R04740 (Echs1, Mtpalpha), as in step 6 of module M00087.
Step 24: trans-Tetradec-2-enoyl-CoA => Tetradecanoyl-CoA. Tetradecanoyl-CoA + NADP+ <=> trans-Tetradec-2-enoyl-CoA + NADPH + H+ (R03989, EC 1.3.1.38). Catalysed by mitochondrial enoyl-[acyl-carrier protein] reductase / trans-2-enoyl-CoA reductase: 100747632.
Step 25: Tetradecanoyl-CoA + Acetyl-CoA <=> 3-Oxopalmitoyl-CoA. Reaction R03991 (yip2, Mtpbeta), as in step 4 of module M00087.
Step 26: 3-Oxopalmitoyl-CoA <=> (S)-3-Hydroxyhexadecanoyl-CoA. Reaction R04737 (Mtpalpha), as in step 3 of module M00087.
Step 27: (S)-3-Hydroxyhexadecanoyl-CoA <=> trans-Hexadec-2-enoyl-CoA. Reaction R04738 (Echs1, Mtpalpha), as in step 2 of module M00087.
Step 28: trans-Hexadec-2-enoyl-CoA => Palmitoyl-CoA. Palmitoyl-CoA + NADP+ <=> trans-Hexadec-2-enoyl-CoA + NADPH + H+ (R01278, EC 1.3.1.38). Catalysed by mitochondrial enoyl-[acyl-carrier protein] reductase / trans-2-enoyl-CoA reductase: 100747632.

beta-Oxidation, peroxisome, VLCFA (module M00861, complete in this genome)
Step 1: (6Z,9Z,12Z,15Z,18Z,21Z)-Tetracosahexaenoyl-CoA => (2E,6Z,9Z,12Z,15Z,18Z,21Z)-Tetracosaheptaenoyl-CoA. (6Z,9Z,12Z,15Z,18Z,21Z)-Tetracosahexaenoyl-CoA + Oxygen <=> (2E,6Z,9Z,12Z,15Z,18Z,21Z)-Tetracosaheptaenoyl-CoA + Hydrogen peroxide (R07934, EC 1.3.3.6). Catalysed by acyl-CoA oxidase: 100741041, 100742496, 100747467.
Step 2: (2E,6Z,9Z,12Z,15Z,18Z,21Z)-Tetracosaheptaenoyl-CoA => (3R,6Z,9Z,12Z,15Z,18Z,21Z)-3-Hydroxytetracosahexaenoyl-CoA. (3R,6Z,9Z,12Z,15Z,18Z,21Z)-3-Hydroxytetracosahexaenoyl-CoA <=> (2E,6Z,9Z,12Z,15Z,18Z,21Z)-Tetracosaheptaenoyl-CoA + H2O (R07935, EC 4.2.1.119). Catalysed by (3R)-3-hydroxyacyl-CoA dehydrogenase / 3a,7a,12a-trihydroxy-5b-cholest-24-enoyl-CoA hydratase / enoyl-CoA hydratase 2: Mfe2 (100745646).
Step 3: (3R,6Z,9Z,12Z,15Z,18Z,21Z)-3-Hydroxytetracosahexaenoyl-CoA => (6Z,9Z,12Z,15Z,18Z,21Z)-3-Oxotetracosahexaenoyl-CoA. (3R,6Z,9Z,12Z,15Z,18Z,21Z)-3-Hydroxytetracosahexaenoyl-CoA + NAD+ <=> (6Z,9Z,12Z,15Z,18Z,21Z)-3-Oxotetracosahexaenoyl-CoA + NADH + H+ (R07936, EC 1.1.1.-). Catalysed by (3R)-3-hydroxyacyl-CoA dehydrogenase / 3a,7a,12a-trihydroxy-5b-cholest-24-enoyl-CoA hydratase / enoyl-CoA hydratase 2: Mfe2.
Step 4: (6Z,9Z,12Z,15Z,18Z,21Z)-3-Oxotetracosahexaenoyl-CoA => (4Z,7Z,10Z,13Z,16Z,19Z)-Docosahexaenoyl-CoA. (4Z,7Z,10Z,13Z,16Z,19Z)-Docosahexaenoyl-CoA + Acetyl-CoA <=> CoA + (6Z,9Z,12Z,15Z,18Z,21Z)-3-Oxotetracosahexaenoyl-CoA (R07937, EC 2.3.1.176). Catalysed by sterol carrier protein 2: ScpX (100748275).
Step 5: New starting compound: (6Z,9Z,12Z,15Z,18Z)-Tetracosapentaenoyl-CoA => (2E,6Z,9Z,12Z,15Z,18Z)-Tetracosahexaenoyl-CoA. (6Z,9Z,12Z,15Z,18Z)-Tetracosapentaenoyl-CoA + Oxygen <=> (2E,6Z,9Z,12Z,15Z,18Z)-Tetracosahexaenoyl-CoA + Hydrogen peroxide (R07950, EC 1.3.3.6). Catalysed by acyl-CoA oxidase: 100741041, 100742496, 100747467.
Step 6: (2E,6Z,9Z,12Z,15Z,18Z)-Tetracosahexaenoyl-CoA => (3R,6Z,9Z,12Z,15Z,18Z)-3-Hydroxytetracosapentaenoyl-CoA. (3R,6Z,9Z,12Z,15Z,18Z)-3-Hydroxytetracosapentaenoyl-CoA <=> (2E,6Z,9Z,12Z,15Z,18Z)-Tetracosahexaenoyl-CoA + H2O (R07951, EC 4.2.1.119). Catalysed by (3R)-3-hydroxyacyl-CoA dehydrogenase / 3a,7a,12a-trihydroxy-5b-cholest-24-enoyl-CoA hydratase / enoyl-CoA hydratase 2: Mfe2.
Step 7: (3R,6Z,9Z,12Z,15Z,18Z)-3-Hydroxytetracosapentaenoyl-CoA => (6Z,9Z,12Z,15Z,18Z)-3-Oxotetracosapentaenoyl-CoA. (3R,6Z,9Z,12Z,15Z,18Z)-3-Hydroxytetracosapentaenoyl-CoA + NAD+ <=> (6Z,9Z,12Z,15Z,18Z)-3-Oxotetracosapentaenoyl-CoA + NADH + H+ (R07952, EC 1.1.1.-). Catalysed by (3R)-3-hydroxyacyl-CoA dehydrogenase / 3a,7a,12a-trihydroxy-5b-cholest-24-enoyl-CoA hydratase / enoyl-CoA hydratase 2: Mfe2.
Step 8: (6Z,9Z,12Z,15Z,18Z)-3-Oxotetracosapentaenoyl-CoA => (4Z,7Z,10Z,13Z,16Z)-Docosapentaenoyl-CoA. (4Z,7Z,10Z,13Z,16Z)-Docosapentaenoyl-CoA + Acetyl-CoA <=> CoA + (6Z,9Z,12Z,15Z,18Z)-3-Oxotetracosapentaenoyl-CoA (R07953, EC 2.3.1.176). Catalysed by sterol carrier protein 2: ScpX.

Fatty acid biosynthesis, initiation (module M00082, complete in this genome)
Step 1: Acetyl-CoA => Malonyl-CoA. ATP + Acetyl-CoA + HCO3- <=> ADP + Orthophosphate + Malonyl-CoA (R00742, EC 6.4.1.2). Catalysed by acetyl-CoA carboxylase / biotin carboxylase 1: ACC (100743401).
Step 2: Malonyl-CoA => Malonyl-[acyl-carrier protein]. Malonyl-CoA + Acyl-carrier protein <=> CoA + Malonyl-[acyl-carrier protein] (R01626, EC 2.3.1.39, 2.3.1.85). Catalysed by [acyl-carrier-protein] S-malonyltransferase: beg (100740921); fatty acid synthase, animal type: FASN1, 100742781.
Step 3: From the substrate of step 1: Acetyl-CoA => Acetyl-[acyl-carrier protein]. Acetyl-CoA + Acyl-carrier protein <=> CoA + Acetyl-[acyl-carrier protein] (R01624, EC 2.3.1.85). Catalysed by fatty acid synthase, animal type: FASN1, 100742781.
Step 4: Acetyl-[acyl-carrier protein] + Malonyl-[acyl-carrier protein] => Acetoacetyl-[acp]. Reaction R04355 (FASN1, 100742781, 100742392), as in step 1 of module M00083.

Further reactions
- Hexadecanoic acid => Palmitoyl-CoA. ATP + Hexadecanoic acid + CoA <=> AMP + Palmitoyl-CoA + Diphosphate (R01280, EC 6.2.1.3). Catalysed by long-chain-fatty-acid---CoA ligase: 100745273, Acsl (100749999); long-chain-fatty-acid---CoA ligase: bgm (100747697).
- Hexadecanoyl-[acp] => Hexadecanoic acid. Hexadecanoyl-[acp] + H2O <=> Acyl-carrier protein + Hexadecanoic acid (R01706, EC 2.3.1.85). Catalysed by fatty acid synthase, animal type: FASN1, 100742781.
- Hexadecanoyl-[acp] => 3-Oxostearoyl-[acp]. Hexadecanoyl-[acp] + Malonyl-[acyl-carrier protein] <=> 3-Oxostearoyl-[acp] + Acyl-carrier protein + CO2 (R07762, EC 2.3.1.179, 2.3.1.199). Catalysed by 3-oxoacyl-[acyl-carrier-protein] synthase II: 100742392; elongation of very long chain fatty acids protein 6: 100741857, 100743038, 100745475, Baldspot (100746103), 100748215, 100748265, 100748381, 100749115, 100749122.
- Palmitoyl-CoA => Hexadecanoic acid. Palmitoyl-CoA + H2O <=> CoA + Hexadecanoic acid (R01274, EC 3.1.2.22). Catalysed by palmitoyl-protein thioesterase: Ppt1 (100745270), Ppt2 (100746995).
- Palmitoyl-CoA => 3-Oxostearoyl-CoA. Malonyl-CoA + Palmitoyl-CoA <=> 3-Oxostearoyl-CoA + CoA + CO2 (R07758, EC 2.3.1.199). Catalysed by elongation of very long chain fatty acids protein 6: 100741857, 100743038, 100745475, Baldspot, 100748215, 100748265, 100748381, 100749115, 100749122.
- 3-Oxostearoyl-CoA => 3-Hydroxyoctadecanoyl-CoA. 3-Oxostearoyl-CoA + NADPH + H+ <=> 3-Hydroxyoctadecanoyl-CoA + NADP+ (R07759, EC 1.1.1.330). Catalysed by 17beta-estradiol 17-dehydrogenase / very-long-chain 3-oxoacyl-CoA reductase: 100744619, 100748614.
- 3-Hydroxyoctadecanoyl-CoA => (2E)-Octadecenoyl-CoA. 3-Hydroxyoctadecanoyl-CoA <=> (2E)-Octadecenoyl-CoA + H2O (R07760, EC 4.2.1.134). Catalysed by very-long-chain (3R)-3-hydroxyacyl-CoA dehydratase: Hacd1 (100744206), Hacd2 (100744962).
- (2E)-Octadecenoyl-CoA => Stearoyl-CoA. (2E)-Octadecenoyl-CoA + NADPH + H+ <=> Stearoyl-CoA + NADP+ (R07761, EC 1.3.1.93). Catalysed by very-long-chain enoyl-CoA reductase: Sc2 (100747299).
- Links Stearoyl-CoA and Oleoyl-CoA. Stearoyl-CoA + 2 Ferrocytochrome b5 + Oxygen + 2 H+ <=> Oleoyl-CoA + 2 Ferricytochrome b5 + 2 H2O (R02222, EC 1.14.19.1). Catalysed by stearoyl-CoA desaturase (Delta-9 desaturase): 100746868, 100746987, 100747108, 100749772, 105682075.
- L-Palmitoylcarnitine => Palmitoyl-CoA. Palmitoyl-CoA + L-Carnitine <=> CoA + L-Palmitoylcarnitine (R01923, EC 2.3.1.21). Catalysed by carnitine O-palmitoyltransferase 1, liver isoform: whd (100749508); carnitine O-palmitoyltransferase 2: CPT2 (100741751).

Other genes on the map
- 100742966: elongation of very long chain fatty acids protein 4-like [K10249; EC 2.3.1.199]
- 100742554: elongation of very long chain fatty acids protein AAEL008004-like [K10250; EC 2.3.1.199]
- 100743508: elongation of very long chain fatty acids protein AAEL008004 [K10250; EC 2.3.1.199]
- 100744329: elongation of very long chain fatty acids protein AAEL008004 isoform X1 [K10250; EC 2.3.1.199]
- 100746186: elongation of very long chain fatty acids protein AAEL008004 isoform X2 [K10250; EC 2.3.1.199]
- 100749526: elongation of very long chain fatty acids protein 1 [K10250; EC 2.3.1.199]
- sit (100749961): elongation of very long chain fatty acids protein AAEL008004-like [K10250; EC 2.3.1.199]
- 100741146: estradiol 17-beta-dehydrogenase 8 [K13370; EC 1.1.1.62, 1.1.1.239]

Modules complete in this genome
- beta-Oxidation, acyl-CoA synthesis (M00086)
- Fatty acid elongation in endoplasmic reticulum (M00415)
- Fatty acid biosynthesis, initiation (M00082)
- Fatty acid biosynthesis, elongation (M00083)
- Fatty acid elongation in mitochondria (M00085)
- beta-Oxidation (M00087)
- beta-Oxidation, peroxisome, VLCFA (M00861)
